Cardiolipin Biosynthesis CL(15:0/15:0/18:1(9Z)/22:1(13Z)) (SMP0097723, PW098746)

Organism: Drosophila melanogaster
Category: Metabolite Pathway / Metabolic

Summary
Cardiolipin (CL) is an important component of the inner mitochondrial membrane where it constitutes about 20% of the total lipid composition. It is essential for the optimal function of numerous enzymes that are involved in mitochondrial energy metabolism (Wikipedia). Cardiolipin biosynthesis occurs mainly in the mitochondria, but there also exists an alternative synthesis route for CDP-diacylglycerol that takes place in the endoplasmic reticulum. This second route may supplement this pathway. All membrane-localized enzymes are coloured dark green in the image. First, dihydroxyacetone phosphate (or glycerone phosphate) from glycolysis is used by the cytosolic enzyme glycerol-3-phosphate dehydrogenase [NAD(+)] to synthesize sn-glycerol 3-phosphate. Second, the mitochondrial outer membrane enzyme glycerol-3-phosphate acyltransferase esterifies an acyl-group to the sn-1 position of sn-glycerol 3-phosphate to form 1-acyl-sn-glycerol 3-phosphate (lysophosphatidic acid or LPA). Third, the enzyme 1-acyl-sn-glycerol-3-phosphate acyltransferase converts LPA into phosphatidic acid (PA or 1,2-diacyl-sn-glycerol 3-phosphate) by esterifying an acyl-group to the sn-2 position of the glycerol backbone. PA is then transferred to the inner mitochondrial membrane to continue cardiolipin synthesis. Fourth, magnesium-dependent phosphatidate cytidylyltransferase catalyzes the conversion of PA into CDP-diacylglycerol. Fifth, CDP-diacylglycerol--glycerol-3-phosphate 3-phosphatidyltransferase synthesizes phosphatidylglycerophosphate (PGP). Sixth, phosphatidylglycerophosphatase and protein-tyrosine phosphatase dephosphorylates PGP to form phosphatidylglycerol (PG). Last, cardiolipin synthase catalyzes the synthesis of cardiolipin by transferring a phosphatidyl group from a second CDP-diacylglycerol to PG. It requires a divalent metal cation cofactor.

Proteins
Phosphatidate cytidylyltransferase (CdsA-RA, B6IDT4); BcDNA.GH07066 (mino, Q9Y137); 1-acyl-sn-glycerol-3-phosphate acyltransferase (Agpat1, Q9VYJ4); Glycerol-3-phosphate dehydrogenase [NAD(+)], cytoplasmic (Gpdh, Q9VML0); CDP-diacylglycerol--glycerol-3-phosphate 3-phosphatidyltransferase (PL D, Q9VE36); Phosphatidylglycerophosphatase and protein-tyrosine phosphatase 1 (PTPMT1, Q9VCI6); Probable cardiolipin synthase (CMP-forming) (CLS, Q9VBN4)

Metabolites
CDP-DG(15:0/15:0); CDP-DG(18:1(9Z)/22:1(13Z)); CL(15:0/15:0/18:1(9Z)/22:1(13Z)); Coenzyme A; Cytidine monophosphate; Cytidine triphosphate; Dihydroxyacetone phosphate; Glycerol 3-phosphate; Hydrogen Ion; LPA(15:0/0:0); NAD; NADH; PA(15:0/15:0); PG(15:0/15:0); PGP(15:0/15:0); Pentadecanoyl-CoA; Phosphate; Pyrophosphate; Water

Reactions
1. NADH + Dihydroxyacetone phosphate + Hydrogen Ion => NAD + Glycerol 3-phosphate; catalyst: Glycerol-3-phosphate dehydrogenase [NAD(+)], cytoplasmic (Gpdh)
2. Pentadecanoyl-CoA + Glycerol 3-phosphate => Coenzyme A + LPA(15:0/0:0); catalyst: BcDNA.GH07066 (mino)
3. Pentadecanoyl-CoA + LPA(15:0/0:0) => Coenzyme A + PA(15:0/15:0); catalyst: 1-acyl-sn-glycerol-3-phosphate acyltransferase (Agpat1)
4. Transport: PA(15:0/15:0) [Mitochondrial Outer Membrane] => PA(15:0/15:0) [Mitochondrial Inner Membrane]
5. Cytidine triphosphate + PA(15:0/15:0) => CDP-DG(15:0/15:0) + Pyrophosphate; catalyst: Phosphatidate cytidylyltransferase (CdsA-RA); EC 2.7.7.41
6. CDP-DG(15:0/15:0) + Glycerol 3-phosphate => Cytidine monophosphate + PGP(15:0/15:0); catalyst: CDP-diacylglycerol--glycerol-3-phosphate 3-phosphatidyltransferase (PL D); EC 2.7.8.5
7. Water + PGP(15:0/15:0) => PG(15:0/15:0) + Phosphate; catalyst: Phosphatidylglycerophosphatase and protein-tyrosine phosphatase 1 (PTPMT1)
8. CDP-DG(18:1(9Z)/22:1(13Z)) + PG(15:0/15:0) => Cytidine monophosphate + CL(15:0/15:0/18:1(9Z)/22:1(13Z)); catalyst: Probable cardiolipin synthase (CMP-forming) (CLS)

Linked pathways
Glycolysis via Dihydroxyacetone phosphate

References
PMID 21676256, PMID 22409430, PMID 21985965, PMID 10731132, PMID 12537568, PMID 12537572